AGORA2 Escherichia coli P0299483 3: Transport, periplasmatic (part 3 of 6)
Organism: Escherichia coli P0299483 3
1147 reactions.

376. crotonobetaine diffusion extracellular to periplasm (CTBTtex)
   crotonobetaine [extracellular space] <=> crotonobetaine [periplasm]

377. Crotonobetaine transport, periplasmatic (CTBTtpp)
   crotonobetaine [cytosol] => crotonobetaine [periplasm]

378. Cu2+ diffusion extracellular to periplasm (CU2tex)
   Cu2+ [extracellular space] <=> Cu2+ [periplasm]

379. Copper transport via ABC system, periplasmatic (Cuabcpp)
   ATP [cytosol] + Cu2+ [periplasm] + Water [cytosol] => ADP [cytosol] + Cu2+ [cytosol] + proton [cytosol] + hydrogenphosphate [cytosol]

380. Copper export via ATPase, periplasmatic (Cut1pp)
   ATP [cytosol] + Cu2+ [cytosol] + Water [cytosol] => ADP [cytosol] + Cu2+ [periplasm] + proton [cytosol] + hydrogenphosphate [cytosol]

381. cerivastatin-M1-glucuronide diffusion extracellular to periplasm (CVM1GLUCtex)
   cerivastatin-M1-glucuronide [extracellular space] <=> cerivastatin-M1-glucuronide [periplasm]

382. Glucuronate transport in via proton symport cerivastatin-M1-glucuronide, periplasmatic (CVM1GLUCt2pp)
   cerivastatin-M1-glucuronide [periplasm] + proton [periplasm] => cerivastatin-M1-glucuronide [cytosol] + proton [cytosol]

383. cerivastatin-M23-glucuronide diffusion extracellular to periplasm (CVM23GLUCtex)
   cerivastatin-M23-glucuronide [extracellular space] <=> cerivastatin-M23-glucuronide [periplasm]

384. Glucuronate transport in via proton symport cerivastatin-M23-glucuronide, periplasmatic (CVM23GLUCt2pp)
   cerivastatin-M23-glucuronide [periplasm] + proton [periplasm] => cerivastatin-M23-glucuronide [cytosol] + proton [cytosol]

385. Cyanate diffusion extracellular to periplasm (CYNTtex)
   Cyanate [extracellular space] <=> Cyanate [periplasm]

386. Cyanate transport via proton symport, periplasmatic (CYNTt2pp)
   Cyanate [periplasm] + proton [periplasm] => Cyanate [cytosol] + proton [cytosol]

387. Cytidine diffusion extracellular to periplasm (CYTDtex)
   Cytidine [extracellular space] <=> Cytidine [periplasm]

388. cytidine transport in via proton symport, periplasmatic (CYTDt2pp)
   Cytidine [periplasm] + proton [periplasm] => Cytidine [cytosol] + proton [cytosol]

389. Cytidine Transport in via Sodium Symport, periplasmatic (CYTDt4pp)
   Cytidine [periplasm] + Sodium [periplasm] => Cytidine [cytosol] + Sodium [cytosol]

390. Clonazepam diffusion extracellular to periplasm (CZPtex)
   Clonazepam [extracellular space] <=> Clonazepam [periplasm]

391. Deaminated Amiodarone Glucuronide (M14) diffusion extracellular to periplasm (DAA_GLCtex)
   Deaminated Amiodarone Glucuronide (M14) [extracellular space] <=> Deaminated Amiodarone Glucuronide (M14) [periplasm]

392. Glucuronate transport in via proton symport Deaminated Amiodarone Glucuronide (M14), periplasmatic (DAA_GLCt2pp)
   Deaminated Amiodarone Glucuronide (M14) [periplasm] + proton [periplasm] => Deaminated Amiodarone Glucuronide (M14) [cytosol] + proton [cytosol]

393. beta-glucuronidase reaction product export Deaminated Amiodarone (M5), periplasmatic (DAAtepp)
   Deaminated Amiodarone (M5) [cytosol] => Deaminated Amiodarone (M5) [periplasm]

394. Deaminated Amiodarone (M5) diffusion extracellular to periplasm (DAAtex)
   Deaminated Amiodarone (M5) [extracellular space] <=> Deaminated Amiodarone (M5) [periplasm]

395. 2-deoxyadenosine diffusion extracellular to periplasm (DAD_2tex)
   2-deoxyadenosine [extracellular space] <=> 2-deoxyadenosine [periplasm]

396. deoxyadenosine transport in via proton symport reversible, periplasmatic (DADNt2rpp)
   2-deoxyadenosine [periplasm] + proton [periplasm] <=> 2-deoxyadenosine [cytosol] + proton [cytosol]

397. Diclofenac Acyl Glucuronide diffusion extracellular to periplasm (DCF_GLCtex)
   Diclofenac Acyl Glucuronide [extracellular space] <=> Diclofenac Acyl Glucuronide [periplasm]

398. Glucuronate transport in via proton symport Diclofenac Acyl Glucuronide, periplasmatic (DCF_GLCt2pp)
   Diclofenac Acyl Glucuronide [periplasm] + proton [periplasm] => Diclofenac Acyl Glucuronide [cytosol] + proton [cytosol]

399. beta-glucuronidase reaction product export Diclofenac, periplasmatic (DCFtepp)
   Diclofenac [cytosol] => Diclofenac [periplasm]

400. Diclofenac diffusion extracellular to periplasm (DCFtex)
   Diclofenac [extracellular space] <=> Diclofenac [periplasm]

401. Deoxycytidine diffusion extracellular to periplasm (DCYTtex)
   Deoxycytidine [extracellular space] <=> Deoxycytidine [periplasm]

402. deoxycytidine transport in via proton symport reversible, periplasmatic (DCYTt2rpp)
   Deoxycytidine [periplasm] + proton [periplasm] <=> Deoxycytidine [cytosol] + proton [cytosol]

403. Di-N-Desethylamiodarone Glucuronide Conjugate (DDEA_Glc)  diffusion extracellular to periplasm (DDEA_GLCtex)
   Di-N-Desethylamiodarone Glucuronide Conjugate (DDEA_Glc) [extracellular space] <=> Di-N-Desethylamiodarone Glucuronide Conjugate (DDEA_Glc) [periplasm]

404. Glucuronate transport in via proton symport Di-N-Desethylamiodarone Glucuronide Conjugate (DDEA_Glc), periplasmatic (DDEA_GLCt2pp)
   Di-N-Desethylamiodarone Glucuronide Conjugate (DDEA_Glc) [periplasm] + proton [periplasm] => Di-N-Desethylamiodarone Glucuronide Conjugate (DDEA_Glc) [cytosol] + proton [cytosol]

405. beta-glucuronidase reaction product export Di-N-Desethylamiodarone (DDEA), periplasmatic (DDEAtepp)
   Di-N-Desethylamiodarone (DDEA) [cytosol] => Di-N-Desethylamiodarone (DDEA) [periplasm]

406. Di-N-Desethylamiodarone (DDEA)  diffusion extracellular to periplasm (DDEAtex)
   Di-N-Desethylamiodarone (DDEA) [extracellular space] <=> Di-N-Desethylamiodarone (DDEA) [periplasm]

407. Desmethylastemozole Glucuronide diffusion extracellular to periplasm (DES_ASTZL_GLCtex)
   Desmethylastemozole Glucuronide [extracellular space] <=> Desmethylastemozole Glucuronide [periplasm]

408. Glucuronate transport in via proton symport Desmethylastemozole Glucuronide, periplasmatic (DES_ASTZL_GLCt2pp)
   Desmethylastemozole Glucuronide [periplasm] + proton [periplasm] => Desmethylastemozole Glucuronide [cytosol] + proton [cytosol]

409. beta-glucuronidase reaction product export Desmethylastemizole, periplasmatic (DES_ASTZLtepp)
   Desmethylastemizole [cytosol] => Desmethylastemizole [periplasm]

410. Desmethylastemizole diffusion extracellular to periplasm (DES_ASTZLtex)
   Desmethylastemizole [extracellular space] <=> Desmethylastemizole [periplasm]

411. Gemcitabine diffusion extracellular to periplasm (DFDCYTDtex)
   Gemcitabine [extracellular space] <=> Gemcitabine [periplasm]

412. Cytidine Deaminase (Gemcitabine), periplasmatic (DFDCYTDDepp)
   Gemcitabine + Water + proton => 2,2-Difluorodeoxyuridine + Ammonium  (periplasm)

413. 2,2-Difluorodeoxyuridine diffusion extracellular to periplasm (DFDURItex)
   2,2-Difluorodeoxyuridine [extracellular space] <=> 2,2-Difluorodeoxyuridine [periplasm]

414. Deoxyguanosine diffusion extracellular to periplasm (DGSNtex)
   Deoxyguanosine [extracellular space] <=> Deoxyguanosine [periplasm]

415. deoxyguanosine transport in via proton symport, periplasmatic (DGSNt2pp)
   Deoxyguanosine [periplasm] + proton [periplasm] => Deoxyguanosine [cytosol] + proton [cytosol]

416. 5,6-Dihydro-5-fluorouracil diffusion extracellular to periplasm (DH5FURAtex)
   5,6-Dihydro-5-fluorouracil [extracellular space] <=> 5,6-Dihydro-5-fluorouracil [periplasm]

417. 5,6-Dihydro 5-Fluoro Uracil Transport via Faciliated Diffusion, periplasmatic (DH5FURAtpp)
   5,6-Dihydro-5-fluorouracil [periplasm] <=> 5,6-Dihydro-5-fluorouracil [cytosol]

418. 2,3-dihydroxicinnamic acid diffusion extracellular to periplasm (DHCINNMtex)
   2,3-dihydroxicinnamic acid [extracellular space] <=> 2,3-dihydroxicinnamic acid [periplasm]

419. 2,3-dihydroxicinnamic acid transport in via proton symport reversible, periplasmatic (DHCINNMt2rpp)
   2,3-dihydroxicinnamic acid [periplasm] + proton [periplasm] <=> 2,3-dihydroxicinnamic acid [cytosol] + proton [cytosol]

420. 3-(2,3-Dihydroxyphenyl)propanoate diffusion extracellular to periplasm (DHPPPNtex)
   3-(2,3-Dihydroxyphenyl)propanoate [extracellular space] <=> 3-(2,3-Dihydroxyphenyl)propanoate [periplasm]

421. 3-(2,3-Dihydroxyphenyl)propanoate transport in via proton symport reversible, periplasmatic (DHPPPNt2rpp)
   3-(2,3-Dihydroxyphenyl)propanoate [periplasm] + proton [periplasm] <=> 3-(2,3-Dihydroxyphenyl)propanoate [cytosol] + proton [cytosol]

422. Digoxin 16-Glucuronide diffusion extracellular to periplasm (DIGOXIN_GLCtex)
   Digoxin 16-Glucuronide [extracellular space] <=> Digoxin 16-Glucuronide [periplasm]

423. Glucuronate transport in via proton symport Digoxin 16-Glucuronide, periplasmatic (DIGOXIN_GLCt2pp)
   Digoxin 16-Glucuronide [periplasm] + proton [periplasm] => Digoxin 16-Glucuronide [cytosol] + proton [cytosol]

424. beta-glucuronidase reaction product export Digoxin, periplasmatic (DIGOXINtepp)
   Digoxin [cytosol] => Digoxin [periplasm]

425. Digoxin diffusion extracellular to periplasm (DIGOXINtex)
   Digoxin [extracellular space] <=> Digoxin [periplasm]

426. Deoxyinosine diffusion extracellular to periplasm (DINtex)
   Deoxyinosine [extracellular space] <=> Deoxyinosine [periplasm]

427. deoxyinosine transport in via proton symport, periplasmatic (DINSt2pp)
   Deoxyinosine [periplasm] + proton [periplasm] => Deoxyinosine [cytosol] + proton [cytosol]

428. Deleobuvir Glucuronide diffusion extracellular to periplasm (DLB_GLCtex)
   Deleobuvir Glucuronide [extracellular space] <=> Deleobuvir Glucuronide [periplasm]

429. Glucuronate transport in via proton symport Deleobuvir Glucuronide, periplasmatic (DLB_GLCt2pp)
   Deleobuvir Glucuronide [periplasm] + proton [periplasm] => Deleobuvir Glucuronide [cytosol] + proton [cytosol]

430. beta-glucuronidase reaction product export Deleobuvir, periplasmatic (DLBtepp)
   Deleobuvir [cytosol] => Deleobuvir [periplasm]

431. Deleobuvir diffusion extracellular to periplasm (DLBtex)
   Deleobuvir [extracellular space] <=> Deleobuvir [periplasm]

432. Dimethylamine diffusion extracellular to periplasm (DMAtex)
   Dimethylamine [extracellular space] <=> Dimethylamine [periplasm]

433. Dimethylamine transport via proton symport, reversible, periplasmatic (DMAt2rpp)
   Dimethylamine [periplasm] + proton [periplasm] <=> Dimethylamine [cytosol] + proton [cytosol]

434. Dimethyl sulfoxide diffusion extracellular to periplasm (DMSOtex)
   Dimethyl sulfoxide [extracellular space] <=> Dimethyl sulfoxide [periplasm]

435. Dimethyl sulfide diffusion extracellular to periplasm (DMStex)
   Dimethyl sulfide [extracellular space] <=> Dimethyl sulfide [periplasm]

436. beta-glucuronidase reaction product export 5-O-Desmethyl Donepezil, periplasmatic (DNPZ_5DEStepp)
   5-O-Desmethyl Donepezil [cytosol] => 5-O-Desmethyl Donepezil [periplasm]

437. 5-O-Desmethyl Donepezil diffusion extracellular to periplasm (DNPZ_5DEStex)
   5-O-Desmethyl Donepezil [extracellular space] <=> 5-O-Desmethyl Donepezil [periplasm]

438. beta-glucuronidase reaction product export 6-O-Desmethyldonepezil, periplasmatic (DNPZ_6DEStepp)
   6-O-Desmethyldonepezil [cytosol] => 6-O-Desmethyldonepezil [periplasm]

439. 6-O-Desmethyldonepezil diffusion extracellular to periplasm (DNPZ_6DEStex)
   6-O-Desmethyldonepezil [extracellular space] <=> 6-O-Desmethyldonepezil [periplasm]

440. Donepezil Metabolite M11 diffusion extracellular to periplasm (DNPZ_M11tex)
   Donepezil Metabolite M11 [extracellular space] <=> Donepezil Metabolite M11 [periplasm]

441. Glucuronate transport in via proton symport Donepezil Metabolite M11, periplasmatic (DNPZ_M11t2pp)
   Donepezil Metabolite M11 [periplasm] + proton [periplasm] => Donepezil Metabolite M11 [cytosol] + proton [cytosol]

442. Donepezil Metabolite M12 diffusion extracellular to periplasm (DNPZ_M12tex)
   Donepezil Metabolite M12 [extracellular space] <=> Donepezil Metabolite M12 [periplasm]

443. Glucuronate transport in via proton symport Donepezil Metabolite M12, periplasmatic (DNPZ_M12t2pp)
   Donepezil Metabolite M12 [periplasm] + proton [periplasm] => Donepezil Metabolite M12 [cytosol] + proton [cytosol]

444. Donepezil Metabolite M13 diffusion extracellular to periplasm (DNPZ_M13tex)
   Donepezil Metabolite M13 [extracellular space] <=> Donepezil Metabolite M13 [periplasm]

445. Glucuronate transport in via proton symport Donepezil Metabolite M13, periplasmatic (DNPZ_M13t2pp)
   Donepezil Metabolite M13 [periplasm] + proton [periplasm] => Donepezil Metabolite M13 [cytosol] + proton [cytosol]

446. Donepezil Metabolite M14 diffusion extracellular to periplasm (DNPZ_M14tex)
   Donepezil Metabolite M14 [extracellular space] <=> Donepezil Metabolite M14 [periplasm]

447. Glucuronate transport in via proton symport Donepezil Metabolite M14, periplasmatic (DNPZ_M14t2pp)
   Donepezil Metabolite M14 [periplasm] + proton [periplasm] => Donepezil Metabolite M14 [cytosol] + proton [cytosol]

448. beta-glucuronidase reaction product export Donepezil Metabolite M9, periplasmatic (DNPZ_M9tepp)
   Donepezil Metabolite M9 [cytosol] => Donepezil Metabolite M9 [periplasm]

449. Donepezil Metabolite M9 diffusion extracellular to periplasm (DNPZ_M9tex)
   Donepezil Metabolite M9 [extracellular space] <=> Donepezil Metabolite M9 [periplasm]

450. Etravarine Dihydroxylated Glucuronide diffusion extracellular to periplasm (DOH_ETR_GLCtex)
   Etravarine Dihydroxylated Glucuronide [extracellular space] <=> Etravarine Dihydroxylated Glucuronide [periplasm]

451. Glucuronate transport in via proton symport Etravarine Dihydroxylated Glucuronide, periplasmatic (DOH_ETR_GLCt2pp)
   Etravarine Dihydroxylated Glucuronide [periplasm] + proton [periplasm] => Etravarine Dihydroxylated Glucuronide [cytosol] + proton [cytosol]

452. beta-glucuronidase reaction product export Etravarine Dihydroxylated (M4  M5  M6), periplasmatic (DOH_ETRtepp)
   Etravarine Dihydroxylated (M4, M5, M6) [cytosol] => Etravarine Dihydroxylated (M4, M5, M6) [periplasm]

453. Etravarine Dihydroxylated (M4, M5, M6) diffusion extracellular to periplasm (DOH_ETRtex)
   Etravarine Dihydroxylated (M4, M5, M6) [extracellular space] <=> Etravarine Dihydroxylated (M4, M5, M6) [periplasm]

454. Dihydroxyvoriconazole Glucuronide diffusion extracellular to periplasm (DOH_VCZ_GLCtex)
   Dihydroxyvoriconazole Glucuronide [extracellular space] <=> Dihydroxyvoriconazole Glucuronide [periplasm]

455. Glucuronate transport in via proton symport Dihydroxyvoriconazole Glucuronide, periplasmatic (DOH_VCZ_GLCt2pp)
   Dihydroxyvoriconazole Glucuronide [periplasm] + proton [periplasm] => Dihydroxyvoriconazole Glucuronide [cytosol] + proton [cytosol]

456. beta-glucuronidase reaction product export Dihydroxyvoriconazole, periplasmatic (DOH_VCZtepp)
   Dihydroxyvoriconazole [cytosol] => Dihydroxyvoriconazole [periplasm]

457. Dihydroxyvoriconazole diffusion extracellular to periplasm (DOH_VCZtex)
   Dihydroxyvoriconazole [extracellular space] <=> Dihydroxyvoriconazole [periplasm]

458. 2-deoxy-D-ribose diffusion extracellular to periplasm (DRIBtex)
   2-deoxy-D-ribose [extracellular space] <=> 2-deoxy-D-ribose [periplasm]

459. Deoxyribose transport via ABC system, periplasmatic (DRIBabcpp)
   ATP [cytosol] + 2-deoxy-D-ribose [periplasm] + Water [cytosol] => ADP [cytosol] + 2-deoxy-D-ribose [cytosol] + proton [cytosol] + hydrogenphosphate [cytosol]

460. Deoxyuridine diffusion extracellular to periplasm (DURItex)
   Deoxyuridine [extracellular space] <=> Deoxyuridine [periplasm]

461. deoxyuridine transport in via proton symport, periplasmatic (DURIt2pp)
   Deoxyuridine [periplasm] + proton [periplasm] => Deoxyuridine [cytosol] + proton [cytosol]

462. Dextrorphan O-Glucuronide diffusion extracellular to periplasm (DXO_GLCtex)
   Dextrorphan O-Glucuronide [extracellular space] <=> Dextrorphan O-Glucuronide [periplasm]

463. Glucuronate transport in via proton symport Dextrorphan O-Glucuronide, periplasmatic (DXO_GLCt2pp)
   Dextrorphan O-Glucuronide [periplasm] + proton [periplasm] => Dextrorphan O-Glucuronide [cytosol] + proton [cytosol]

464. beta-glucuronidase reaction product export Dextrorphan, periplasmatic (DXOtepp)
   Dextrorphan [cytosol] => Dextrorphan [periplasm]

465. Dextrorphan diffusion extracellular to periplasm (DXOtex)
   Dextrorphan [extracellular space] <=> Dextrorphan [periplasm]

466. Efavirenz Glucuronide diffusion extracellular to periplasm (EFV_GLCtex)
   Efavirenz Glucuronide [extracellular space] <=> Efavirenz Glucuronide [periplasm]

467. Glucuronate transport in via proton symport Efavirenz Glucuronide, periplasmatic (EFV_GLCt2pp)
   Efavirenz Glucuronide [periplasm] + proton [periplasm] => Efavirenz Glucuronide [cytosol] + proton [cytosol]

468. beta-glucuronidase reaction product export Efavirenz, periplasmatic (EFVtepp)
   Efavirenz [cytosol] => Efavirenz [periplasm]

469. Efavirenz diffusion extracellular to periplasm (EFVtex)
   Efavirenz [extracellular space] <=> Efavirenz [periplasm]

470. Eltrombopag Glucuronide (M2) diffusion extracellular to periplasm (ELTR_GLCtex)
   Eltrombopag Glucuronide (M2) [extracellular space] <=> Eltrombopag Glucuronide (M2) [periplasm]

471. Glucuronate transport in via proton symport Eltrombopag Glucuronide (M2), periplasmatic (ELTR_GLCt2pp)
   Eltrombopag Glucuronide (M2) [periplasm] + proton [periplasm] => Eltrombopag Glucuronide (M2) [cytosol] + proton [cytosol]

472. Eltrombopag M3 (Glucuronide Conjugate) diffusion extracellular to periplasm (ELTR_M3tex)
   Eltrombopag M3 (Glucuronide Conjugate) [extracellular space] <=> Eltrombopag M3 (Glucuronide Conjugate) [periplasm]

473. Glucuronate transport in via proton symport Eltrombopag M3 (Glucuronide Conjugate), periplasmatic (ELTR_M3t2pp)
   Eltrombopag M3 (Glucuronide Conjugate) [periplasm] + proton [periplasm] => Eltrombopag M3 (Glucuronide Conjugate) [cytosol] + proton [cytosol]

474. Eltrombopag M4 (Glucuronide Conjugate) diffusion extracellular to periplasm (ELTR_M4tex)
   Eltrombopag M4 (Glucuronide Conjugate) [extracellular space] <=> Eltrombopag M4 (Glucuronide Conjugate) [periplasm]

475. Glucuronate transport in via proton symport Eltrombopag M4 (Glucuronide Conjugate), periplasmatic (ELTR_M4t2pp)
   Eltrombopag M4 (Glucuronide Conjugate) [periplasm] + proton [periplasm] => Eltrombopag M4 (Glucuronide Conjugate) [cytosol] + proton [cytosol]

476. beta-glucuronidase reaction product export Eltrombopag, periplasmatic (ELTRtepp)
   Eltrombopag [cytosol] => Eltrombopag [periplasm]

477. Eltrombopag diffusion extracellular to periplasm (ELTRtex)
   Eltrombopag [extracellular space] <=> Eltrombopag [periplasm]

478. 17beta-estradiol 3-glucosiduronic acid diffusion extracellular to periplasm (ESTRADIOLGLCtex)
   17beta-estradiol 3-glucosiduronic acid [extracellular space] <=> 17beta-estradiol 3-glucosiduronic acid [periplasm]

479. Glucuronate transport in via proton symport estradiol-17-glucuronide, periplasmatic (ESTRADIOLGLCt2ipp)
   17beta-estradiol 3-glucosiduronic acid [periplasm] + proton [periplasm] => 17beta-estradiol 3-glucosiduronic acid [cytosol] + proton [cytosol]

480. beta-glucuronidase reaction product export estradiol, periplasmatic (ESTRADIOLtepp)
   Estradiol c [cytosol] => Estradiol c [periplasm]

481. estradiol diffusion extracellular to periplasm (ESTRADIOLtex)
   Estradiol c [extracellular space] <=> Estradiol c [periplasm]

482. 16-Glucuronide-estriol diffusion extracellular to periplasm (ESTRIOLGLCtex)
   16-Glucuronide-estriol [extracellular space] <=> 16-Glucuronide-estriol [periplasm]

483. Glucuronate transport in via proton symport estriol-16-glucuronide, periplasmatic (ESTRIOLGLCt2pp)
   16-Glucuronide-estriol [periplasm] + proton [periplasm] => 16-Glucuronide-estriol [cytosol] + proton [cytosol]

484. beta-glucuronidase reaction product export estriol, periplasmatic (ESTRIOLtepp)
   Estriol c [cytosol] => Estriol c [periplasm]

485. estriol diffusion extracellular to periplasm (ESTRIOLtex)
   Estriol c [extracellular space] <=> Estriol c [periplasm]

486. estrone 3-glucosiduronic acid diffusion extracellular to periplasm (ESTRONEGLCtex)
   estrone 3-glucosiduronic acid [extracellular space] <=> estrone 3-glucosiduronic acid [periplasm]

487. Glucuronate transport in via proton symport Estrone-3-glucuronide, periplasmatic (ESTRONEGLCt2pp)
   estrone 3-glucosiduronic acid [periplasm] + proton [periplasm] => estrone 3-glucosiduronic acid [cytosol] + proton [cytosol]

488. estrone diffusion extracellular to periplasm (ESTRONEtex)
   Estrone cytosol [extracellular space] <=> Estrone cytosol [periplasm]

489. beta-glucuronidase reaction product export estrone, periplasmatic (ESTRONEtpp)
   Estrone cytosol [cytosol] => Estrone cytosol [periplasm]

490. etha[c] diffusion extracellular to periplasm (ETHAtex)
   Ethanolamine [extracellular space] <=> Ethanolamine [periplasm]

491. Ethanolamine transport in via proton symport, periplasmatic (ETHAt2pp)
   Ethanolamine [periplasm] + proton [periplasm] => Ethanolamine [cytosol] + proton [cytosol]

492. ethanesulfonate diffusion extracellular to periplasm (ETHSO3tex)
   ethanesulfonate [extracellular space] <=> ethanesulfonate [periplasm]

493. ethanesulfonate transport via ABC system, periplasmatic (ETHSO3abcpp)
   ATP [cytosol] + ethanesulfonate [periplasm] + Water [cytosol] => ADP [cytosol] + ethanesulfonate [cytosol] + proton [cytosol] + hydrogenphosphate [cytosol]

494. ethanol diffusion extracellular to periplasm (ETOHtex)
   Ethanol [extracellular space] <=> Ethanol [periplasm]

495. ethanol reversible transport via proton symport, periplasmatic (ETOHt2rpp)
   Ethanol [periplasm] + proton [periplasm] <=> Ethanol [cytosol] + proton [cytosol]

496. Ezetimibe Glucuronide diffusion extracellular to periplasm (EZTMB_GLCtex)
   Ezetimibe Glucuronide [extracellular space] <=> Ezetimibe Glucuronide [periplasm]

497. Glucuronate transport in via proton symport Ezetimibe Glucuronide, periplasmatic (EZTMB_GLCt2pp)
   Ezetimibe Glucuronide [periplasm] + proton [periplasm] => Ezetimibe Glucuronide [cytosol] + proton [cytosol]

498. beta-glucuronidase reaction product export Ezetimibe, periplasmatic (EZTMBtepp)
   Ezetimibe [cytosol] => Ezetimibe [periplasm]

499. Ezetimibe diffusion extracellular to periplasm (EZTMBtex)
   Ezetimibe [extracellular space] <=> Ezetimibe [periplasm]

500. formaldehyde diffusion extracellular to periplasm (FALDtex)
   formaldehyde [extracellular space] <=> formaldehyde [periplasm]

501. Free Diffusion, periplasmatic (r1421pp)
   formaldehyde [periplasm] <=> formaldehyde [cytosol]

502. 5-Fluorocytosine diffusion extracellular to periplasm (FCSNtex)
   5-Fluorocytosine [extracellular space] <=> 5-Fluorocytosine [periplasm]

503. 5-fluorocytosine transport via Faciliated Diffusion, periplasmatic (FCSNtpp)
   5-Fluorocytosine [periplasm] <=> 5-Fluorocytosine [cytosol]

504. Fe2+ diffusion extracellular to periplasm (FE2tex)
   Fe2+ [extracellular space] <=> Fe2+ [periplasm]

505. iron (II) transport via ABC system, periplasmatic (FE2abcpp)
   ATP [cytosol] + Fe2+ [periplasm] + Water [cytosol] => ADP [cytosol] + Fe2+ [cytosol] + proton [cytosol] + hydrogenphosphate [cytosol]

506. Fe3+ diffusion extracellular to periplasm (FE3tex)
   Fe3+ [extracellular space] <=> Fe3+ [periplasm]

507. iron (III) transport via ABC system, periplasmatic (FE3abcpp), EC 3.6.3.30
   ATP [cytosol] + Fe3+ [periplasm] + Water [cytosol] => ADP [cytosol] + Fe3+ [cytosol] + proton [cytosol] + hydrogenphosphate [cytosol]

508. iron III transport, periplasmatic (FE3t4pp)
   Fe3+ [periplasm] => Fe3+ [cytosol]

509. Ferrichrome diffusion extracellular to periplasm (FECRMtex)
   Ferrichrome [extracellular space] <=> Ferrichrome [periplasm]

510. Ferrichrome transport via ABC module, periplasmatic (FECRMabcpp), EC 3.6.3.34
   ATP [cytosol] + Ferrichrome [periplasm] + Water [cytosol] => ADP [cytosol] + Ferrichrome [cytosol] + proton [cytosol] + hydrogenphosphate [cytosol]

511. Folate secretion, periplasmatic (FOLtepp)
   Folate [cytosol] => Folate [periplasm]

512. Folate diffusion extracellular to periplasm (FOLtex)
   Folate [extracellular space] <=> Folate [periplasm]

513. Formate diffusion extracellular to periplasm (FORtex)
   Formate [extracellular space] <=> Formate [periplasm]

514. formate transport in via proton symport, periplasmatic (FORt2rpp)
   Formate [periplasm] + proton [periplasm] <=> Formate [cytosol] + proton [cytosol]

515. D-Fructuronate diffusion extracellular to periplasm (FRUURtex)
   D-Fructuronate [extracellular space] <=> D-Fructuronate [periplasm]

516. D-fructuronate transport via proton symport, reversible, periplasmatic (FRUURt2rpp)
   D-Fructuronate [periplasm] + proton [periplasm] <=> D-Fructuronate [cytosol] + proton [cytosol]

517. D-Fructose diffusion extracellular to periplasm (FRUtex)
   D-Fructose [extracellular space] <=> D-Fructose [periplasm]

518. D-fructose transport via PEP:Pyr PTS, periplasmatic (FRUptspp)
   D-Fructose [periplasm] + Phosphoenolpyruvate [cytosol] => D-Fructose 1-phosphate [cytosol] + Pyruvate [cytosol]

519. L-Fucose 1-phosphate diffusion extracellular to periplasm (FUC1P_Ltex)
   L-Fucose 1-phosphate [extracellular space] <=> L-Fucose 1-phosphate [periplasm]

520. Fucose 1-phosphate transport via phosphate antiport, periplasmatic (F1PPtpp)
   L-Fucose 1-phosphate [periplasm] + 2 hydrogenphosphate [cytosol] <=> L-Fucose 1-phosphate [cytosol] + 2 hydrogenphosphate [periplasm]

521. Fumarate diffusion extracellular to periplasm (FUMtex)
   Fumarate [extracellular space] <=> Fumarate [periplasm]

522. Fumarate transport via proton symport (2 H), periplasmatic (FUMt2_2pp)
   Fumarate [periplasm] + 2 proton [periplasm] => Fumarate [cytosol] + 2 proton [cytosol]

523. Fumarate transport via diffusion, periplasmatic (FUMtpp)
   Fumarate [cytosol] <=> Fumarate [periplasm]

524. fumarate irreversible transport via symport, periplasmatic (FUMt2pp)
   Fumarate [periplasm] + proton [periplasm] => Fumarate [cytosol] + proton [cytosol]

525. fluvstatin-glucuronide diffusion extracellular to periplasm (FVSGLUCtex)
   fluvstatin-glucuronide [extracellular space] <=> fluvstatin-glucuronide [periplasm]

526. Glucuronate transport in via proton symport fluvstatin-glucuronide, periplasmatic (FVSGLUCt2pp)
   fluvstatin-glucuronide [periplasm] + proton [periplasm] => fluvstatin-glucuronide [cytosol] + proton [cytosol]

527. des-isopropyl-dihydro-fluvastatin-tetranor-glucuronide diffusion extracellular to periplasm (FVSTETGLUtex)
   des-isopropyl-dihydro-fluvastatin-tetranor-glucuronide [extracellular space] <=> des-isopropyl-dihydro-fluvastatin-tetranor-glucuronide [periplasm]

528. Glucuronate transport in via proton symport des-isopropyl-dihydro-fluvastatin-tetranor-glucuronide, periplasmatic (FVSTETGLUt2pp)
   des-isopropyl-dihydro-fluvastatin-tetranor-glucuronide [periplasm] + proton [periplasm] => des-isopropyl-dihydro-fluvastatin-tetranor-glucuronide [cytosol] + proton [cytosol]

529. beta-glucuronidase reaction product export des-isopropyl-dihydro-fluvastatin-tetranor, periplasmatic (FVSTETtepp)
   des-isopropyl-dihydro-fluvastatin-tetranor [cytosol] => des-isopropyl-dihydro-fluvastatin-tetranor [periplasm]

530. des-isopropyl-dihydro-fluvastatin-tetranor diffusion extracellular to periplasm (FVSTETtex)
   des-isopropyl-dihydro-fluvastatin-tetranor [extracellular space] <=> des-isopropyl-dihydro-fluvastatin-tetranor [periplasm]

531. beta-glucuronidase reaction product export fluvastatin, periplasmatic (FVStepp)
   fluvastatin [cytosol] => fluvastatin [periplasm]

532. fluvastatin diffusion extracellular to periplasm (FVStex)
   fluvastatin [extracellular space] <=> fluvastatin [periplasm]

533. D-Glucose 6-phosphate diffusion extracellular to periplasm (G6Ptex)
   D-Glucose 6-phosphate [extracellular space] <=> D-Glucose 6-phosphate [periplasm]

534. Glucose-6-phosphate transport via phosphate antiport, periplasmatic (G6Pt6_2pp)
   D-Glucose 6-phosphate [periplasm] + 2 hydrogenphosphate [cytosol] => D-Glucose 6-phosphate [cytosol] + 2 hydrogenphosphate [periplasm]

535. D-Galactonate diffusion extracellular to periplasm (GALCTN_Dtex)
   D-Galactonate [extracellular space] <=> D-Galactonate [periplasm]

536. D-galactonate transport via proton symport, reversible, periplasmatic (GALCTNt2rpp)
   D-Galactonate [periplasm] + proton [periplasm] <=> D-Galactonate [cytosol] + proton [cytosol]

537. D-Galactarate diffusion extracellular to periplasm (GALCT_Dtex)
   D-Galactarate [extracellular space] <=> D-Galactarate [periplasm]

538. galactarate transport in via proton symport, periplasmatic (GALACtpp)
   D-Galactarate [periplasm] + proton [periplasm] <=> D-Galactarate [cytosol] + proton [cytosol]

539. galactitol diffusion extracellular to periplasm (GALTtex)
   galactitol [extracellular space] <=> galactitol [periplasm]

540. Galactitol transport via PEP:Pyr PTS, periplasmatic (GALTptspp)
   galactitol [periplasm] + Phosphoenolpyruvate [cytosol] => Galactitol 1-phosphate [cytosol] + Pyruvate [cytosol]

541. galacturonate transport in via proton symport, periplasmatic (GALURt2rpp)
   D-Galacturonate [cytosol] + proton [cytosol] <=> D-Galacturonate [periplasm] + proton [periplasm]

542. D-Galacturonate diffusion extracellular to periplasm (GALURtex)
   D-Galacturonate [extracellular space] <=> D-Galacturonate [periplasm]

543. D-Galactose diffusion extracellular to periplasm (GALtex)
   D-Galactose [extracellular space] <=> D-Galactose [periplasm]

544. D-galactose transport via ABC system, periplasmatic (GALabcpp), EC 3.6.3.17
   ATP [cytosol] + D-Galactose [periplasm] + Water [cytosol] => ADP [cytosol] + D-Galactose [cytosol] + proton [cytosol] + hydrogenphosphate [cytosol]

545. Galactose Transport (Uniport), periplasmatic (GALt1rpp)
   D-Galactose [periplasm] <=> D-Galactose [cytosol]

546. D-Galactose Transport via Proton Symport, periplasmatic (GALt2_2ipp)
   D-Galactose [periplasm] + 2 proton [periplasm] => D-Galactose [cytosol] + 2 proton [cytosol]

547. D-Glucosamine diffusion extracellular to periplasm (GAMtex)
   D-Glucosamine [extracellular space] <=> D-Glucosamine [periplasm]

548. D-glucosamine transport via PEP:Pyr PTS, periplasmatic (GAMptspp)
   D-Glucosamine [periplasm] + Phosphoenolpyruvate [cytosol] => D-Glucosamine 6-phosphate [cytosol] + Pyruvate [cytosol]

549. gamma-butyrobetaine transport, periplasmatic (GBBTNtpp)
   gamma-butyrobetaine [cytosol] => gamma-butyrobetaine [periplasm]

550. glucuronide-conjugate of 3-methoxy-acetaminophen diffusion extracellular to periplasm (GLC3MEACPtex)
   glucuronide-conjugate of 3-methoxy-acetaminophen [extracellular space] <=> glucuronide-conjugate of 3-methoxy-acetaminophen [periplasm]

551. Glucuronate transport in via proton symport glucuronide-conjugate of 3-methoxy-acetaminophen, periplasmatic (GLC3MEACPt2pp)
   glucuronide-conjugate of 3-methoxy-acetaminophen [periplasm] + proton [periplasm] => glucuronide-conjugate of 3-methoxy-acetaminophen [cytosol] + proton [cytosol]

552. D-gluconate diffusion extracellular to periplasm (GLCNtex)
   D-gluconate [extracellular space] <=> D-gluconate [periplasm]

553. D-gluconate transport via proton symport, reversible, periplasmatic (GLCNt2rpp)
   D-gluconate [periplasm] + proton [periplasm] <=> D-gluconate [cytosol] + proton [cytosol]

554. D-glucarate(2-) diffusion extracellular to periplasm (GLCRtex)
   D-glucarate(2-) [extracellular space] <=> D-glucarate(2-) [periplasm]

555. glucarate transport in via proton symport, periplasmatic (GLCRt2pp)
   D-glucarate(2-) [periplasm] + proton [periplasm] <=> D-glucarate(2-) [cytosol] + proton [cytosol]

556. D-glucuronate diffusion extracellular to periplasm (GLCURtex)
   D-glucuronate [extracellular space] <=> D-glucuronate [periplasm]

557. glucuronate transport in via proton symport, periplasmatic (GLCURt2rpp)
   D-glucuronate [periplasm] + proton [periplasm] <=> D-glucuronate [cytosol] + proton [cytosol]

558. D-glucose diffusion extracellular to periplasm (GLC_Dtex)
   D-glucose [extracellular space] <=> D-glucose [periplasm]

559. D-glucose transport via ABC system, periplasmatic (GLCabcpp), EC 3.6.3.17
   ATP [cytosol] + D-glucose [periplasm] + Water [cytosol] => ADP [cytosol] + D-glucose [cytosol] + proton [cytosol] + hydrogenphosphate [cytosol]

560. D-glucose transport via PEP:Pyr PTS, periplasmatic (GLCptspp)
   D-glucose [periplasm] + Phosphoenolpyruvate [cytosol] => D-Glucose 6-phosphate [cytosol] + Pyruvate [cytosol]

561. D-glucose transport in via proton symport, periplasmatic (GLCt2pp)
   D-glucose [periplasm] + proton [periplasm] => D-glucose [cytosol] + proton [cytosol]

562. L-glutamine diffusion extracellular to periplasm (GLN_Ltex)
   L-glutamine [extracellular space] <=> L-glutamine [periplasm]

563. L-glutamine transport via ABC system, periplasmatic (GLNabcpp), EC 3.6.3.21
   ATP [cytosol] + L-glutamine [periplasm] + Water [cytosol] => ADP [cytosol] + L-glutamine [cytosol] + proton [cytosol] + hydrogenphosphate [cytosol]

564. L-glutamine reversible transport via proton symport, periplasmatic (GLNt2rpp)
   L-glutamine [periplasm] + proton [periplasm] <=> L-glutamine [cytosol] + proton [cytosol]

565. Galantamine Glucuronide diffusion extracellular to periplasm (GLTMN_GLCtex)
   Galantamine Glucuronide [extracellular space] <=> Galantamine Glucuronide [periplasm]

566. Glucuronate transport in via proton symport Galantamine Glucuronide, periplasmatic (GLTMN_GLCt2pp)
   Galantamine Glucuronide [periplasm] + proton [periplasm] => Galantamine Glucuronide [cytosol] + proton [cytosol]

567. beta-glucuronidase reaction product export Galantamine, periplasmatic (GLTMNtepp)
   Galantamine [cytosol] => Galantamine [periplasm]

568. Galantamine diffusion extracellular to periplasm (GLTMNtex)
   Galantamine [extracellular space] <=> Galantamine [periplasm]

569. L-glutamate diffusion extracellular to periplasm (GLU_Ltex)
   L-glutamate [extracellular space] <=> L-glutamate [periplasm]

570. L-glutamate transport via ABC system, periplasmatic (GLUabcpp), EC 3.6.3.21
   ATP [cytosol] + L-glutamate [periplasm] + Water [cytosol] => ADP [cytosol] + L-glutamate [cytosol] + proton [cytosol] + hydrogenphosphate [cytosol]

571. L-glutamate transport in via proton symport, periplasmatic (GLUt2pp)
   L-glutamate [periplasm] + proton [periplasm] => L-glutamate [cytosol] + proton [cytosol]

572. Major Facilitator (Mfs) Tcdb:2.A.18.6.3, periplasmatic (r1144pp)
   L-glutamate [periplasm] + Sodium [periplasm] => L-glutamate [cytosol] + Sodium [cytosol]

573. Glycyl-L-asparagine diffusion extracellular to periplasm (GLYASNtex)
   Glycyl-L-asparagine [extracellular space] <=> Glycyl-L-asparagine [periplasm]